Metabolic pathways - Spinacia oleracea (spinach) (part 8 of 13)
KEGG pathway soe01100
Organism: Spinacia oleracea (spinach) (Eukaryotes > Plants > Eudicots > Goosefoot family)
The steps and any description are KEGG's general ones. This genome's genes are matched to them by orthology.
Only part of this genome's gene assignments is listed here.

[Further reactions]
* Carbamoyl phosphate <=> N-Carbamoyl-L-aspartate. Carbamoyl phosphate + L-Aspartate <=> Orthophosphate + N-Carbamoyl-L-aspartate (R01397, EC 2.1.3.2). Catalysed by aspartate carbamoyltransferase catalytic subunit: 110788719.
* N-Carbamoyl-L-aspartate <=> (S)-Dihydroorotate. (S)-Dihydroorotate + H2O <=> N-Carbamoyl-L-aspartate (R01993, EC 3.5.2.3). Catalysed by dihydroorotase: 110776733, 110779913.
* (S)-Dihydroorotate <=> Orotate. (S)-Dihydroorotate + Quinone <=> Orotate + Hydroquinone (R01868, EC 1.3.5.2). Catalysed by dihydroorotate dehydrogenase: 110799885.
* Orotate + 5-Phospho-alpha-D-ribose 1-diphosphate <=> Orotidine 5'-phosphate. Orotidine 5'-phosphate + Diphosphate <=> Orotate + 5-Phospho-alpha-D-ribose 1-diphosphate (R01870, EC 2.4.2.10). Catalysed by uridine monophosphate synthetase: 110793754, 110800090.
* Orotidine 5'-phosphate <=> UMP. Orotidine 5'-phosphate <=> UMP + CO2 (R00965, EC 4.1.1.23). Catalysed by uridine monophosphate synthetase: 110793754, 110800090.
* Starch <=> Maltodextrin. Starch + n H2O <=> (n+1) Maltodextrin (R11261, EC 3.2.1.68). Catalysed by isoamylase: 110796804, 110796805, 110798939, 110803997.
* L-Threonine <=> 2-Oxobutanoate. L-Threonine <=> 2-Oxobutanoate + Ammonia (R00996, EC 4.3.1.19). Catalysed by threonine dehydratase: 110797153.
* L-Tyrosine <=> Tyramine. L-Tyrosine <=> Tyramine + CO2 (R00736, EC 4.1.1.28). Catalysed by aromatic-L-amino-acid/L-tryptophan decarboxylase: 110778374, 110797808, 110797809, 110802302, 130470605.
* (2R)-3-Sulfolactate <=> 3-Sulfopyruvate. (2R)-3-Sulfolactate + NAD+ <=> 3-Sulfopyruvate + NADH + H+ (R07136, EC 1.1.1.37). Catalysed by malate dehydrogenase: 110787385, 110788989; malate dehydrogenase: 110778437, 110779089, 110788228, 110799436.
* L-Arginine <=> L-Ornithine + Urea. L-Arginine + H2O <=> L-Ornithine + Urea (R00551, EC 3.5.3.1). Catalysed by arginase: 110803110, 110803112.
* O-Phospho-L-homoserine <=> L-Threonine. O-Phospho-L-homoserine + H2O <=> L-Threonine + Orthophosphate (R01466, EC 4.2.3.1). Catalysed by threonine synthase: 110776734.
* 8-Amino-7-(carboxyamino)nonanoate <=> Dethiobiotin. 8-Amino-7-(carboxyamino)nonanoate + ATP <=> Dethiobiotin + ADP + Orthophosphate (R12934, EC 6.3.3.3). Catalysed by bifunctional dethiobiotin synthetase / spermidine---8-amino-7-oxononanoate transaminase: 110805202.
* N-Acetyl-alpha-D-galactosamine 1-phosphate <=> UDP-N-acetyl-D-galactosamine. UTP + N-Acetyl-alpha-D-galactosamine 1-phosphate <=> Diphosphate + UDP-N-acetyl-D-galactosamine (R10183, EC 2.7.7.83). Catalysed by UDP-N-acetylglucosamine/UDP-N-acetylgalactosamine diphosphorylase: 110797037, 110802629.
* Testosterone <=> Dihydrotestosterone. Dihydrotestosterone + NADP+ <=> Testosterone + NADPH + H+ (R02497, EC 1.3.1.22). Catalysed by 3-oxo-5-alpha-steroid 4-dehydrogenase 3 / polyprenol reductase: 110792437.
* 1D-myo-Inositol 1,3,4,5-tetrakisphosphate <=> 1D-myo-Inositol 1,3,4-trisphosphate. 1D-myo-Inositol 1,3,4,5-tetrakisphosphate + H2O <=> 1D-myo-Inositol 1,3,4-trisphosphate + Orthophosphate (R03430, EC 3.1.3.56). Catalysed by type I inositol polyphosphate 5-phosphatase IP5P1/2: 110792457.
* 1D-myo-Inositol 1,3,4-trisphosphate <=> D-myo-Inositol 3,4-bisphosphate. 1D-myo-Inositol 1,3,4-trisphosphate + H2O <=> D-myo-Inositol 3,4-bisphosphate + Orthophosphate (R03427, EC 3.1.3.57). Catalysed by 3'(2'), 5'-bisphosphate nucleotidase / inositol polyphosphate 1-phosphatase: 110800752.
* 1D-myo-Inositol 3-phosphate <=> myo-Inositol. 1D-myo-Inositol 3-phosphate + H2O <=> myo-Inositol + Orthophosphate (R01187, EC 3.1.3.25). Catalysed by myo-inositol-1(or 4)-monophosphatase: 110794649; inositol-phosphate phosphatase / L-galactose 1-phosphate phosphatase: 110776252; inositol-phosphate phosphatase / L-galactose 1-phosphate phosphatase / histidinol-phosphatase: 110792578.
* L-Arginine <=> Agmatine. L-Arginine <=> Agmatine + CO2 (R00566, EC 4.1.1.19). Catalysed by arginine decarboxylase: 110782954, 110792442.
* N4-Acetylaminobutanal <=> 4-Acetamidobutanoate. N4-Acetylaminobutanal + NAD+ + H2O <=> 4-Acetamidobutanoate + NADH + H+ (R05050, EC 1.2.1.3). Catalysed by aldehyde dehydrogenase (NAD+): 110782931, 110782932, 110789203, 110790139, 110791847, 110797405, 110801585, 110802654; aldehyde dehydrogenase family 7 member A1: 110804032.
* 5-Hydroxy-L-tryptophan <=> Serotonin. 5-Hydroxy-L-tryptophan <=> Serotonin + CO2 (R02701, EC 4.1.1.28). Catalysed by aromatic-L-amino-acid/L-tryptophan decarboxylase: 110778374, 110797808, 110797809, 110802302, 130470605.
* 3,4-Dihydroxy-L-phenylalanine <=> Dopamine. 3,4-Dihydroxy-L-phenylalanine <=> Dopamine + CO2 (R02080, EC 4.1.1.28). Catalysed by aromatic-L-amino-acid/L-tryptophan decarboxylase: 110778374, 110797808, 110797809, 110802302, 130470605.
* Adenylyl sulfate <=> 3'-Phosphoadenylyl sulfate. ATP + Adenylyl sulfate <=> ADP + 3'-Phosphoadenylyl sulfate (R00509, EC 2.7.1.25). Catalysed by adenylylsulfate kinase: 110775970, 110788041; 3'-phosphoadenosine 5'-phosphosulfate synthase: 110796468, 110798247.
* 2,5-Dioxopentanoate <=> 2-Oxoglutarate. 2,5-Dioxopentanoate + NADP+ + H2O <=> 2-Oxoglutarate + NADPH + H+ (R00264, EC 1.2.1.3). Catalysed by aldehyde dehydrogenase (NAD+): 110782931, 110782932, 110789203, 110790139, 110791847, 110797405, 110801585, 110802654.
* GMP <=> Guanosine. GMP + H2O <=> Guanosine + Orthophosphate (R01227, EC 3.1.3.5). Catalysed by 5'/3'-nucleotidase: 110796923, 110797735, 110801045.
* Canthaxanthin <=> Phoenicoxanthin. Canthaxanthin + 2 Reduced ferredoxin + H+ + Oxygen <=> Phoenicoxanthin + 2 Oxidized ferredoxin + H2O (R07568, EC 1.14.15.24). Catalysed by beta-carotene 3-hydroxylase: 110784117.
* Phoenicoxanthin <=> Astaxanthin. Phoenicoxanthin + 2 Reduced ferredoxin + H+ + Oxygen <=> Astaxanthin + 2 Oxidized ferredoxin + H2O (R07572, EC 1.14.15.24). Catalysed by beta-carotene 3-hydroxylase: 110784117.
* L-Arogenate <=> L-Tyrosine. L-Arogenate + NADP+ <=> L-Tyrosine + CO2 + NADPH + H+ (R00733, EC 1.3.1.78). Catalysed by arogenate dehydrogenase (NADP+), plant: 110789416, 110789423.
* alpha-D-Glucose 6-phosphate <=> D-Glucose 1-phosphate. D-Glucose 1-phosphate <=> alpha-D-Glucose 6-phosphate (R00959, EC 5.4.2.2). Catalysed by phosphoglucomutase: 110782438, 110791728.
* Phosphatidyl-N-methylethanolamine <=> Phosphatidyl-N-dimethylethanolamine. S-Adenosyl-L-methionine + Phosphatidyl-N-methylethanolamine <=> S-Adenosyl-L-homocysteine + Phosphatidyl-N-dimethylethanolamine (R03424, EC 2.1.1.71). Catalysed by phosphatidyl-N-methylethanolamine N-methyltransferase: 110805011.
* Phosphatidyl-N-dimethylethanolamine <=> Phosphatidylcholine. S-Adenosyl-L-methionine + Phosphatidyl-N-dimethylethanolamine <=> S-Adenosyl-L-homocysteine + Phosphatidylcholine (R01320, EC 2.1.1.71). Catalysed by phosphatidyl-N-methylethanolamine N-methyltransferase: 110805011.
* L-Glutamate 5-semialdehyde <=> L-Glutamate. L-Glutamate 5-semialdehyde + NADP+ + H2O <=> L-Glutamate + NADPH + H+ (R13148, EC 1.2.1.88). Catalysed by 1-pyrroline-5-carboxylate dehydrogenase: 110790501.
* D-Mannose <=> D-Mannose 6-phosphate. ATP + D-Mannose <=> ADP + D-Mannose 6-phosphate (R01326, EC 2.7.1.1). Catalysed by hexokinase: 110775512, 110783284, 110796875, 110796876, 110796877, 110800744.
* Lactosylceramide <=> Globotriaosylceramide. UDP-D-galactose + Lactosylceramide <=> UDP + Globotriaosylceramide (R05960, EC 2.4.1.228). Catalysed by lactosylceramide 4-alpha-galactosyltransferase: 110786576, 110788017.
* UDP-glucuronate <=> UDP-D-galacturonate (R01385, EC 5.1.3.6). Catalysed by UDP-glucuronate 4-epimerase: 110777034, 110778633, 110797765, 110803123.
* Hexadecanoic acid <=> Palmitoyl-CoA. ATP + Hexadecanoic acid + CoA <=> AMP + Palmitoyl-CoA + Diphosphate (R01280, EC 6.2.1.3). Catalysed by long-chain-fatty-acid---CoA ligase: 110776533, 110776542, 110778714, 110786205, 110786416, 110787949, 110790379, 110795683, 110798591.
* Ubiquinone + NADH + H+ => Ubiquinol + NAD+. Ubiquinone + NADH + H+ + 4 H+ <=> Ubiquinol + NAD+ + 4 H+ (R11945, EC 7.1.1.2). Catalysed by NADH-ubiquinone oxidoreductase chain 2: 110802001, nad2 (33876625); NADH-ubiquinone oxidoreductase chain 3: nad3 (33876573); NADH-ubiquinone oxidoreductase chain 4: nad4 (33876608); NADH-ubiquinone oxidoreductase chain 4L: nad4L (33876595); NADH-ubiquinone oxidoreductase chain 5: nad5 (33876624); NADH-ubiquinone oxidoreductase chain 6: 110787815, 130461974, nad6 (33876587); NADH dehydrogenase (ubiquinone) Fe-S protein 1: 110794293; NADH dehydrogenase (ubiquinone) Fe-S protein 2: 130461716, nad7 (33876590); NADH dehydrogenase (ubiquinone) Fe-S protein 3: 130462090, nad9 (33876619); NADH dehydrogenase (ubiquinone) Fe-S protein 7: 110789246; NADH dehydrogenase (ubiquinone) Fe-S protein 8: 110777446; NADH dehydrogenase (ubiquinone) flavoprotein 1: 110794682; NADH dehydrogenase (ubiquinone) flavoprotein 2: 110783765; NAD(P)H-quinone oxidoreductase subunit 1: ndhA (2715584); NAD(P)H-quinone oxidoreductase subunit 2: 130462000, 130470637, ndhB (2715585), ndhB (2715586); NAD(P)H-quinone oxidoreductase subunit 3: ndhC (2715587); NAD(P)H-quinone oxidoreductase subunit 4: ndhD (2715588); NAD(P)H-quinone oxidoreductase subunit 4L: ndhE (2715589); NAD(P)H-quinone oxidoreductase subunit 5: ndhF (2715591); NAD(P)H-quinone oxidoreductase subunit 6: ndhG (2715592); NAD(P)H-quinone oxidoreductase subunit H: ndhH (2715593); NAD(P)H-quinone oxidoreductase subunit I: ndhI (2715594); NAD(P)H-quinone oxidoreductase subunit J: 130466761, ndhJ (2715595); NAD(P)H-quinone oxidoreductase subunit K: 130466760, ndhK (2715596).
* Ubiquinone + Succinate <=> Ubiquinol + Fumarate (R13223, EC 1.3.5.1). Catalysed by succinate dehydrogenase (ubiquinone) flavoprotein subunit: 110803652; succinate dehydrogenase (ubiquinone) iron-sulfur subunit: 110785893, 110795126.
* D-Ribose 5-phosphate <=> 5-Phospho-alpha-D-ribose 1-diphosphate. ATP + D-Ribose 5-phosphate <=> AMP + 5-Phospho-alpha-D-ribose 1-diphosphate (R01049, EC 2.7.6.1). Catalysed by ribose-phosphate pyrophosphokinase: 110792433, 110793298.
* (Glc)3 (GlcNAc)2 (Man)9 (PP-Dol)1 + Protein asparagine <=> Dolichyl diphosphate + (Glc)3 (GlcNAc)2 (Man)9 (Asn)1. Protein asparagine + G00008 <=> Dolichyl diphosphate + G00009 (R05976, EC 2.4.99.18). Catalysed by dolichyl-diphosphooligosaccharide---protein glycosyltransferase: 110778312, 110794035; dolichyl-diphosphooligosaccharide---protein glycosyltransferase subunit 1 (ribophorin I): 110789802, 110801947; dolichyl-diphosphooligosaccharide---protein glycosyltransferase subunit 2 (ribophorin II): 110806209; dolichyl-diphosphooligosaccharide---protein glycosyltransferase subunit DAD1/OST2: 110798140; dolichyl-diphosphooligosaccharide---protein glycosyltransferase subunit DDOST/WBP1: 110787514, 110800372.
* ADP + Orthophosphate <=> ATP + H2O. ATP + H2O <=> ADP + Orthophosphate (R00086, EC 3.6.1.15, 3.6.1.5). Catalysed by apyrase: 110782987, 110798615; nucleoside-triphosphatase: 110789891; apyrase: 110783954.
* Plastoquinol + Oxidized plastocyanin => Plastoquinone + Reduced plastocyanin. Plastoquinol + 2 Oxidized plastocyanin + 2 H+ <=> Plastoquinone + 2 Reduced plastocyanin + 4 H+ (R03817, EC 7.1.1.6). Catalysed by cytochrome b6-f complex iron-sulfur subunit: 110796530.
* Plastoquinone + H2O => Plastoquinol + Oxygen. 2 H2O + 2 Plastoquinone + 4 hn <=> Oxygen + 2 Plastoquinol (R09503, EC 1.10.3.9). Catalysed by photosystem II P680 reaction center D1 protein: psbA (2715607); photosystem II P680 reaction center D2 protein: psbD (2715610).
* Reduced plastocyanin + Oxidized ferredoxin => Oxidized plastocyanin + Reduced ferredoxin. Reduced plastocyanin + Oxidized ferredoxin + hn <=> Oxidized plastocyanin + Reduced ferredoxin (R09542, EC 1.97.1.12). Catalysed by photosystem I P700 chlorophyll a apoprotein A1: 130466289, psaA (2715602); photosystem I P700 chlorophyll a apoprotein A2: 130459345, 130466290, 130471734, psaB (2715603); photosystem I iron-sulfur center: psaC (2715604).
* D-Ribose 5-phosphate + D-Glyceraldehyde 3-phosphate + L-Glutamine <=> Pyridoxal phosphate. D-Ribose 5-phosphate + D-Glyceraldehyde 3-phosphate + L-Glutamine <=> Pyridoxal phosphate + L-Glutamate + 3 H2O + Orthophosphate (R10089, EC 4.3.3.6). Catalysed by pyridoxal 5'-phosphate synthase pdxS subunit: 110786616, 110803010; pyridoxal 5'-phosphate synthase pdxT subunit: 110797904.
* L-Lysine <=> N6-(L-1,3-Dicarboxypropyl)-L-lysine. N6-(L-1,3-Dicarboxypropyl)-L-lysine + NADP+ + H2O <=> L-Lysine + 2-Oxoglutarate + NADPH + H+ (R00716, EC 1.5.1.8). Catalysed by alpha-aminoadipic semialdehyde synthase: 110799548.
* N6-(L-1,3-Dicarboxypropyl)-L-lysine <=> L-2-Aminoadipate 6-semialdehyde. N6-(L-1,3-Dicarboxypropyl)-L-lysine + NAD+ + H2O <=> L-Glutamate + L-2-Aminoadipate 6-semialdehyde + NADH + H+ (R02313, EC 1.5.1.9). Catalysed by alpha-aminoadipic semialdehyde synthase: 110799548.
* L-2-Aminoadipate 6-semialdehyde <=> L-2-Aminoadipate. L-2-Aminoadipate 6-semialdehyde + NAD+ + H2O <=> L-2-Aminoadipate + NADH + H+ (R03102, EC 1.2.1.31). Catalysed by aldehyde dehydrogenase family 7 member A1: 110804032.
* L-2-Aminoadipate 6-semialdehyde <=> L-2-Aminoadipate. L-2-Aminoadipate 6-semialdehyde + NADP+ + H2O <=> L-2-Aminoadipate + NADPH + H+ (R03103, EC 1.2.1.31). Catalysed by aldehyde dehydrogenase family 7 member A1: 110804032.
* 2-Oxoadipate <=> Glutaryl-CoA. 2-Oxoadipate + CoA + NAD+ <=> Glutaryl-CoA + CO2 + NADH + H+ (R01933, EC 1.2.1.-). Catalysed by dihydrolipoyl dehydrogenase: 110774724, 110778144; 2-oxoglutarate dehydrogenase E2 component (dihydrolipoamide succinyltransferase): 110777112.
* Malonyl-[acyl-carrier protein] + Hexadecanoyl-[acp] <=> 3-Oxostearoyl-[acp]. Hexadecanoyl-[acp] + Malonyl-[acyl-carrier protein] <=> 3-Oxostearoyl-[acp] + Acyl-carrier protein + CO2 (R07762, EC 2.3.1.179). Catalysed by 3-oxoacyl-[acyl-carrier-protein] synthase II: 110791476, 110800167, 110804185.
* 3-Oxostearoyl-[acp] <=> (3R)-3-Hydroxyoctadecanoyl-[acyl-carrier protein]. 3-Oxostearoyl-[acp] + NADPH + H+ <=> (3R)-3-Hydroxyoctadecanoyl-[acyl-carrier protein] + NADP+ (R07763, EC 1.1.1.100). Catalysed by 3-oxoacyl-[acyl-carrier protein] reductase: 110793953, 110795508, 110805028.
* (3R)-3-Hydroxyoctadecanoyl-[acyl-carrier protein] <=> (2E)-Octadecenoyl-[acp]. (3R)-3-Hydroxyoctadecanoyl-[acyl-carrier protein] <=> (2E)-Octadecenoyl-[acp] + H2O (R07764, EC 2.3.1.-, 4.2.1.-). Catalysed by 3-hydroxyacyl-[acyl-carrier-protein] dehydratase: 110799193.
* (2E)-Octadecenoyl-[acp] <=> Octadecanoyl-[acyl-carrier protein]. (2E)-Octadecenoyl-[acp] + NADH + H+ <=> Octadecanoyl-[acyl-carrier protein] + NAD+ (R07765, EC 1.3.1.9). Catalysed by enoyl-[acyl-carrier protein] reductase I: 110802204.
* Octadecanoyl-[acyl-carrier protein] <=> Octadecanoic acid. Octadecanoyl-[acyl-carrier protein] + H2O <=> Acyl-carrier protein + Octadecanoic acid (R08163, EC 3.1.2.14). Catalysed by fatty acyl-ACP thioesterase A: 110803467.
* Octanoyl-[acp] <=> Octanoic acid. Octanoyl-[acp] + H2O <=> Acyl-carrier protein + Octanoic acid (R08157, EC 3.1.2.21). Catalysed by fatty acyl-ACP thioesterase B: 110785861, 110786001, 110800859.
* Decanoyl-[acp] <=> Decanoic acid. Decanoyl-[acp] + H2O <=> Acyl-carrier protein + Decanoic acid (R08158, EC 3.1.2.21). Catalysed by fatty acyl-ACP thioesterase B: 110785861, 110786001, 110800859.
* Tetradecanoyl-[acp] <=> Tetradecanoic acid. Tetradecanoyl-[acp] + H2O <=> Acyl-carrier protein + Tetradecanoic acid (R08159, EC 3.1.2.14). Catalysed by fatty acyl-ACP thioesterase B: 110785861, 110786001, 110800859.
* Hexadecanoyl-[acp] <=> Hexadecanoic acid. Hexadecanoyl-[acp] + H2O <=> Acyl-carrier protein + Hexadecanoic acid (R01706, EC 3.1.2.14). Catalysed by fatty acyl-ACP thioesterase B: 110785861, 110786001, 110800859.
* Hexadecanoic acid <=> Palmitoyl-CoA. Palmitoyl-CoA + H2O <=> CoA + Hexadecanoic acid (R01274, EC 3.1.2.2, 3.1.2.22). Catalysed by acyl-coenzyme A thioesterase 1/2/4: 110789465; palmitoyl-protein thioesterase: 110795412.
* Palmitoyl-CoA + Retinol <=> CoA + Retinyl palmitate (R02367, EC 2.3.1.76). Catalysed by diacylglycerol O-acyltransferase 1: 110797728.
* Retinol <=> Retinal. Retinol + NAD+ <=> Retinal + NADH + H+ (R02124, EC 1.1.1.1). Catalysed by alcohol dehydrogenase: 110806039; S-(hydroxymethyl)glutathione dehydrogenase / alcohol dehydrogenase: 110787570, 110802526, 110802527, 110805106.
* Links beta-Carotene and Zeaxanthin. beta-Carotene + 4 Reduced ferredoxin + 2 H+ + 2 Oxygen <=> Zeaxanthin + 4 Oxidized ferredoxin + 2 H2O (R09747, EC 1.14.15.24). Catalysed by beta-carotene 3-hydroxylase: 110784117.
* Links Retinol and Retinyl ester. Acyl-CoA + Retinol <=> CoA + Retinyl ester (R02366, EC 2.3.1.76). Catalysed by diacylglycerol O-acyltransferase 1: 110797728.
* 11-cis-Retinol <=> 11-cis-Retinyl palmitate. Palmitoyl-CoA + 11-cis-Retinol <=> CoA + 11-cis-Retinyl palmitate (R08381, EC 2.3.1.76). Catalysed by diacylglycerol O-acyltransferase 1: 110797728.
* Retinol <=> Retinal. Retinol + NADP+ <=> Retinal + NADPH + H+ (R08379, EC 1.1.1.300, 1.1.1.-). Catalysed by dehydrogenase/reductase SDR family member 4: 110788723.
* Hexadecanoic acid <=> 16-Hydroxypalmitate. Hexadecanoic acid + [Reduced NADPH---hemoprotein reductase] + Oxygen <=> 16-Hydroxypalmitate + [Oxidized NADPH---hemoprotein reductase] + H2O (R09451, EC 1.14.14.80). Catalysed by long-chain fatty acid omega-monooxygenase: 110792832.
* CoA <=> Acyl-carrier protein. CoA + Apo-[acyl-carrier protein] <=> Adenosine 3',5'-bisphosphate + Acyl-carrier protein (R01625, EC 2.7.8.-). Catalysed by 4'-phosphopantetheinyl transferase: 110793355.
* Pantetheine 4'-phosphate <=> Dephospho-CoA. Dephospho-CoA + H2O <=> Pantetheine 4'-phosphate + AMP (R03036, EC 3.6.1.9). Catalysed by ectonucleotide pyrophosphatase/phosphodiesterase family member 1/3: 110793855.
* Hexadecanoyl-[acp] <=> Hexadecenoyl-[acyl-carrier protein]. Hexadecanoyl-[acp] + 2 Reduced ferredoxin + Oxygen + 2 H+ <=> Hexadecenoyl-[acyl-carrier protein] + 2 Oxidized ferredoxin + 2 H2O (R08161, EC 1.14.19.2). Catalysed by acyl-[acyl-carrier protein] desaturase: 110783399, 110785399, 110785401, 110785402.
* Hexadecenoyl-[acyl-carrier protein] <=> (9Z)-Hexadecenoic acid. Hexadecenoyl-[acyl-carrier protein] + H2O <=> Acyl-carrier protein + (9Z)-Hexadecenoic acid (R08162, EC 3.1.2.14). Catalysed by fatty acyl-ACP thioesterase A: 110803467.
* Acetyl-CoA <=> Malonyl-CoA. Malonyl-CoA <=> Acetyl-CoA + CO2 (R00233, EC 4.1.1.9). Catalysed by malonyl-CoA decarboxylase: 110793614.
* Malonyl-CoA <=> Very-long-chain 3-oxoacyl-CoA. Very-long-chain acyl-CoA + Malonyl-CoA <=> Very-long-chain 3-oxoacyl-CoA + CO2 + CoA (R10825, EC 2.3.1.199). Catalysed by 3-ketoacyl-CoA synthase: 110775328, 110777183, 110778449, 110778765, 110778766, 110779007, 110782427, 110787326, 110790219, 110791705, 110792923, 110793626, 110796501, 110796508, 110797754, 110798999, 110803216.
* Acetoacetyl-CoA <=> (S)-3-Hydroxybutanoyl-CoA. (S)-3-Hydroxybutanoyl-CoA + NADP+ <=> Acetoacetyl-CoA + NADPH + H+ (R01976, EC 1.1.1.157). Catalysed by 3-hydroxybutyryl-CoA dehydrogenase: 110783618.
* beta-Sitosterol <=> Stigmasterol. beta-Sitosterol + NADPH + H+ + Oxygen <=> Stigmasterol + NADP+ + 2 H2O (R07489, EC 1.14.19.41). Catalysed by sterol 22-desaturase: 110778797, 110778903.
* Episterol <=> 5,7,24(28)-Ergostatrienol. Episterol + 2 Ferrocytochrome b5 + Oxygen + 2 H+ <=> 5,7,24(28)-Ergostatrienol + 2 Ferricytochrome b5 + 2 H2O (R07505). Catalysed by Delta7-sterol 5-desaturase: 110785578, 110796799, 110801644.
* 24-Methylenecholesterol <=> 24-epi-Campesterol. 24-Methylenecholesterol + NADPH + H+ <=> 24-epi-Campesterol + NADP+ (R11096, EC 1.3.1.-). Catalysed by Delta24-sterol reductase: 110787922.
* 24-epi-Campesterol <=> Brassicasterol. 24-epi-Campesterol + NADPH + H+ + Oxygen <=> Brassicasterol + NADP+ + 2 H2O (R11097, EC 1.14.19.41). Catalysed by sterol 22-desaturase: 110778797, 110778903.
* Carnosine <=> beta-Alanyl-N(pi)-methyl-L-histidine. S-Adenosyl-L-methionine + Carnosine <=> S-Adenosyl-L-homocysteine + beta-Alanyl-N(pi)-methyl-L-histidine (R02144, EC 2.1.1.22). Catalysed by carnosine N-methyltransferase: 110785351.
* Methylmalonate <=> (R)-Methylmalonyl-CoA. Methylmalonate + CoA + ATP <=> (R)-Methylmalonyl-CoA + AMP + Diphosphate (R03383, EC 6.2.1.-). Catalysed by malonyl-CoA/methylmalonyl-CoA synthetase: 110801728.
* Propanoyl-CoA <=> 2-Methylacetoacetyl-CoA. Propanoyl-CoA + Acetyl-CoA <=> CoA + 2-Methylacetoacetyl-CoA (R00927, EC 2.3.1.16). Catalysed by acetyl-CoA acyltransferase 1: 110774779, 110788779.
* Propanoyl-CoA <=> Enzyme N6-(S-propyldihydrolipoyl)lysine. Propanoyl-CoA + Enzyme N6-(dihydrolipoyl)lysine <=> CoA + Enzyme N6-(S-propyldihydrolipoyl)lysine (R10998, EC 2.3.1.168). Catalysed by 2-oxoisovalerate dehydrogenase E2 component (dihydrolipoyl transacylase): 110790034.
* L-Glutamate <=> L-Glutamine. L-Glutamine + H2O <=> L-Glutamate + Ammonia (R00256, EC 6.3.5.5). Catalysed by carbamoyl-phosphate synthase large subunit: 110776358; carbamoyl-phosphate synthase small subunit: 110775830.
* 2-Oxoglutaramate <=> 2-Oxoglutarate. 2-Oxoglutaramate + H2O <=> 2-Oxoglutarate + Ammonia (R00269, EC 3.5.1.3). Catalysed by omega-amidase: 110775743, 110795110, 110798477.
* 2-Oxoglutarate <=> L-Glutamate. 2 L-Glutamate + NAD+ <=> L-Glutamine + 2-Oxoglutarate + NADH + H+ (R00093, EC 1.4.1.14). Catalysed by glutamate synthase (NADH): 110783090.
* L-Glutamate <=> (S)-1-Pyrroline-5-carboxylate. (S)-1-Pyrroline-5-carboxylate + NAD+ + 2 H2O <=> L-Glutamate + NADH + H+ (R00707, EC 1.2.1.88). Catalysed by 1-pyrroline-5-carboxylate dehydrogenase: 110790501.
* 2-Oxoglutarate <=> L-Glutamate. L-Glutamate + NAD+ + H2O <=> 2-Oxoglutarate + Ammonia + NADH + H+ (R00243, EC 1.4.1.3). Catalysed by glutamate dehydrogenase (NAD(P)+): 110777712, 110788042.
* Glyoxylate <=> Glycolate. Glycolate + NADP+ <=> Glyoxylate + NADPH + H+ (R00465, EC 1.1.1.79). Catalysed by glyoxylate/hydroxypyruvate reductase: 110784328, 110795779, 110795780; glyoxylate/succinic semialdehyde reductase: 110782898, 110786798.
* (4R)-4-Hydroxy-2-oxoglutarate <=> L-erythro-4-Hydroxyglutamate. L-erythro-4-Hydroxyglutamate + 2-Oxoglutarate <=> (4R)-4-Hydroxy-2-oxoglutarate + L-Glutamate (R05052, EC 2.6.1.1). Catalysed by aspartate aminotransferase, chloroplastic: 110798395; aspartate aminotransferase, cytoplasmic: 110775134, 110801266; aspartate aminotransferase, mitochondrial: 110783747.
* L-erythro-4-Hydroxyglutamate <=> L-1-Pyrroline-3-hydroxy-5-carboxylate. L-1-Pyrroline-3-hydroxy-5-carboxylate + NAD+ + 2 H2O <=> L-erythro-4-Hydroxyglutamate + NADH + H+ (R04444, EC 1.2.1.88). Catalysed by 1-pyrroline-5-carboxylate dehydrogenase: 110790501.
* L-erythro-4-Hydroxyglutamate <=> L-1-Pyrroline-3-hydroxy-5-carboxylate. L-1-Pyrroline-3-hydroxy-5-carboxylate + NADP+ + 2 H2O <=> L-erythro-4-Hydroxyglutamate + NADPH + H+ (R04445, EC 1.2.1.88). Catalysed by 1-pyrroline-5-carboxylate dehydrogenase: 110790501.
* L-erythro-4-Hydroxyglutamate <=> L-4-Hydroxyglutamate semialdehyde. L-erythro-4-Hydroxyglutamate + NADH + H+ <=> L-4-Hydroxyglutamate semialdehyde + NAD+ + H2O (R05051, EC 1.2.1.88). Catalysed by 1-pyrroline-5-carboxylate dehydrogenase: 110790501.
* L-Serine + Glyoxylate <=> Glycine + Hydroxypyruvate. L-Serine + Pyruvate <=> Hydroxypyruvate + L-Alanine (R00585, EC 2.6.1.51). Catalysed by alanine-glyoxylate transaminase / serine-glyoxylate transaminase / serine-pyruvate transaminase: 110783296.
* Pyridoxine <=> Pyridoxine phosphate. ATP + Pyridoxine <=> ADP + Pyridoxine phosphate (R01909, EC 2.7.1.35). Catalysed by pyridoxine kinase: 110797537.
* Pyridoxine <=> Pyridoxine phosphate. Pyridoxine + Orthophosphate <=> Pyridoxine phosphate + H2O (R01911, EC 3.1.3.74). Catalysed by pyridoxal phosphate phosphatase PHOSPHO2: 110778547, 110794636, 110795529, 110795593, 110798066, 110798072.
* Glycine <=> L-Threonine. L-Threonine <=> Glycine + Acetaldehyde (R00751, EC 4.1.2.48). Catalysed by threonine aldolase: 110798492.
* Hydrogen cyanide + L-Cysteine <=> 3-Cyano-L-alanine. L-Cysteine + Hydrogen cyanide <=> Hydrogen sulfide + 3-Cyano-L-alanine (R03524, EC 4.4.1.9). Catalysed by L-3-cyanoalanine synthase/ cysteine synthase: 110789773.
* 3-Cyano-L-alanine <=> L-Aspartate. 3-Cyano-L-alanine + 2 H2O <=> L-Aspartate + Ammonia (R00486, EC 3.5.5.4). Catalysed by beta-cyano-L-alanine hydratase/nitrilase: 110798812.
* Acetate <=> Acetyl adenylate. ATP + Acetate <=> Diphosphate + Acetyl adenylate (R00316, EC 6.2.1.1). Catalysed by acetyl-CoA synthetase: 110797504; acetate/butyrate---CoA ligase: 110774740.
* Acetyl adenylate <=> Acetyl-CoA. Acetyl adenylate + CoA <=> AMP + Acetyl-CoA (R00236, EC 6.2.1.1). Catalysed by acetyl-CoA synthetase: 110797504; acetate/butyrate---CoA ligase: 110774740.
* Acetaldehyde <=> Acetate. Acetaldehyde + NAD+ + H2O <=> Acetate + NADH + H+ (R00710, EC 1.2.1.3). Catalysed by aldehyde dehydrogenase (NAD+): 110782931, 110782932, 110789203, 110790139, 110791847, 110797405, 110801585, 110802654; aldehyde dehydrogenase family 7 member A1: 110804032.
* (R)-Lactate <=> Methylglyoxal. (R)-Lactate <=> Methylglyoxal + H2O (R09796, EC 4.2.1.130). Catalysed by D-lactate dehydratase: 110798222.
* Pyruvate <=> (R)-Lactate. (R)-Lactate + 2 Ferricytochrome c <=> Pyruvate + 2 Ferrocytochrome c + 2 H+ (R00197, EC 1.1.2.4). Catalysed by D-lactate dehydrogenase (cytochrome): 110798191.
* Acetyl phosphate <=> Acetate. Acetyl phosphate + H2O <=> Acetate + Orthophosphate (R00317, EC 3.6.1.7). Catalysed by acylphosphatase: 110786949.
* Pyruvate <=> Acetyl-CoA. Pyruvate + CoA + NAD+ <=> Acetyl-CoA + CO2 + NADH + H+ (R00209, EC 1.2.1.104). Catalysed by pyruvate dehydrogenase E1 component subunit alpha: 110789533, 110804419; pyruvate dehydrogenase E1 component subunit beta: 110785747, 110786026, 110798171, 110798707; dihydrolipoyl dehydrogenase: 110774724, 110778144; pyruvate dehydrogenase E2 component (dihydrolipoyllysine-residue acetyltransferase): 110788488, 110789656, 110794290, 110795805.
* Pyruvate <=> (S)-Lactate. (S)-Lactate + NAD+ <=> Pyruvate + NADH + H+ (R00703, EC 1.1.1.27). Catalysed by L-lactate dehydrogenase: 110792497.
* Pyruvate <=> L-Cysteine. L-Cysteine + H2O <=> Hydrogen sulfide + Pyruvate + Ammonia (R00782, EC 4.4.1.13, 4.4.1.28). Catalysed by cysteine-S-conjugate beta-lyase: 110793797; L-cysteine desulfhydrase: 110797240.
* L-Cystine <=> Thiocysteine. L-Cystine + H2O <=> Pyruvate + Ammonia + Thiocysteine (R02408, EC 4.4.1.13). Catalysed by cysteine-S-conjugate beta-lyase: 110793797.
* L-Cysteate <=> 3-Sulfopyruvate. L-Cysteate + 2-Oxoglutarate <=> 3-Sulfopyruvate + L-Glutamate (R02433, EC 2.6.1.1). Catalysed by aspartate aminotransferase, chloroplastic: 110798395; aspartate aminotransferase, cytoplasmic: 110775134, 110801266; aspartate aminotransferase, mitochondrial: 110783747.
* Pyruvate <=> Mercaptopyruvate. Mercaptopyruvate + Thioredoxin <=> Hydrogen sulfide + Pyruvate + Thioredoxin disulfide (R03105, EC 2.8.1.2). Catalysed by thiosulfate/3-mercaptopyruvate sulfurtransferase: 110804417.
* D-Cysteine <=> Pyruvate. D-Cysteine + H2O <=> Hydrogen sulfide + Ammonia + Pyruvate (R01874, EC 4.4.1.15). Catalysed by D-cysteine desulfhydrase: 110793585, 110800595.
* 3-Sulfinylpyruvate <=> 3-Sulfino-L-alanine. 3-Sulfino-L-alanine + 2-Oxoglutarate <=> 3-Sulfinylpyruvate + L-Glutamate (R02619, EC 2.6.1.1). Catalysed by aspartate aminotransferase, chloroplastic: 110798395; aspartate aminotransferase, cytoplasmic: 110775134, 110801266; aspartate aminotransferase, mitochondrial: 110783747.
* L-Cysteine + [Enzyme]-cysteine <=> [Enzyme]-S-sulfanylcysteine. [Enzyme]-cysteine + L-Cysteine <=> [Enzyme]-S-sulfanylcysteine + L-Alanine (R07460, EC 2.8.1.7). Catalysed by cysteine desulfurase: 110791618.
* 3-Sulfino-L-alanine <=> Hypotaurine. 3-Sulfino-L-alanine <=> Hypotaurine + CO2 (R02466, EC 4.1.1.15). Catalysed by glutamate decarboxylase: 110783498, 110783500, 110796539, 110799192.
* Taurine <=> L-Cysteate. L-Cysteate <=> Taurine + CO2 (R01682, EC 4.1.1.15). Catalysed by glutamate decarboxylase: 110783498, 110783500, 110796539, 110799192.
* Hypotaurine <=> Taurine. Hypotaurine + NADPH + H+ + Oxygen <=> Taurine + NADP+ + H2O (R12959, EC 1.8.1.-). Catalysed by dimethylaniline monooxygenase (N-oxide forming) / hypotaurine monooxygenase: 110778842, 110779140, 110791941, 110792895, 110794243, 110794246, 110805957, 110805963.
